Pyrimidine metabolism in Gemmatimonas aurantiaca T-27
Subsystem of KBase model GCF_000010305.1, a genome-scale metabolic model of Gemmatimonas aurantiaca T-27. It holds 56 reactions and 34 genes.
The model file names no subsystems; reactions are grouped by the subsystem or pathway that their identifiers have in BiGG, VMH, KEGG or MetaCyc, so a group may be only a fragment of its pathway.

1. ATP:CMP phosphotransferase (rxn00364_c0), EC 2.7.4.14, 2.7.4.25
   ATP + CMP + H+ ⇌ ADP + CDP  (cytosol)
   Genes: GAU_RS20730

2. 2'-Deoxycytidine diphosphate:oxidized-thioredoxin 2'-oxidoreductase (rxn06076_c0), EC 1.17.4.1
   CDP + trdrd → H2O + dCDP + trdox  (cytosol)
   Genes: GAU_RS08965

3. ATP:dCDP phosphotransferase (rxn01673_c0), EC 2.7.4.6
   ATP + dCDP ⇌ ADP + dCTP  (cytosol)
   Genes: GAU_RS08430

4. dCTP:cytidine 5'-phosphotransferase (rxn01705_c0), EC 2.7.1.48
   dCTP + Cytidine ⇌ CMP + H+ + dCDP  (cytosol)
   Genes: GAU_RS12145

5. ATP:dCMP phosphotransferase (rxn01219_c0), EC 2.7.4.14, 2.7.4.25
   ATP + H+ + dCMP ⇌ ADP + dCDP  (cytosol)
   Genes: GAU_RS20730

6. dCTP:uridine 5'-phosphotransferase (rxn01674_c0), EC 2.7.1.48
   Uridine + dCTP ⇌ H+ + UMP + dCDP  (cytosol)
   Genes: GAU_RS12145

7. dATP:uridine 5'-phosphotransferase (rxn01129_c0), EC 2.7.1.48
   dATP + Uridine ⇌ H+ + UMP + dADP  (cytosol)
   Genes: GAU_RS12145

8. dTTP:uridine 5'-phosphotransferase (rxn01516_c0), EC 2.7.1.48
   Uridine + TTP ⇌ H+ + UMP + dTDP  (cytosol)
   Genes: GAU_RS12145

9. Uridine 5'-monophosphate phosphohydrolase (rxn00708_c0), EC 3.1.3.5
   H2O + UMP → Phosphate + Uridine  (cytosol)
   Genes: GAU_RS14155

10. UTP:uridine 5'-phosphotransferase (rxn00712_c0), EC 2.7.1.48
   UTP + Uridine ⇌ UDP + H+ + UMP  (cytosol)
   Genes: GAU_RS12145

11. dGTP:uridine 5'-phosphotransferase (rxn01370_c0), EC 2.7.1.48
   dGTP + Uridine ⇌ H+ + UMP + dGDP  (cytosol)
   Genes: GAU_RS12145

12. GTP:uridine 5'-phosphotransferase (rxn00713_c0), EC 2.7.1.48
   GTP + Uridine ⇌ GDP + H+ + UMP  (cytosol)
   Genes: GAU_RS12145

13. ATP:uridine 5'-phosphotransferase (rxn00709_c0), EC 2.7.1.48
   ATP + Uridine ⇌ ADP + H+ + UMP  (cytosol)
   Genes: GAU_RS12145

14. dUTP:uridine 5'-phosphotransferase (rxn01679_c0), EC 2.7.1.48
   Uridine + dUTP ⇌ H+ + UMP + dUDP  (cytosol)
   Genes: GAU_RS12145

15. ITP:uridine 5'-phosphotransferase (rxn00715_c0), EC 2.7.1.48
   ITP + Uridine ⇌ H+ + IDP + UMP  (cytosol)
   Genes: GAU_RS12145

16. ITP:cytidine 5'-phosphotransferase (rxn00707_c0), EC 2.7.1.48
   ITP + Cytidine ⇌ CMP + H+ + IDP  (cytosol)
   Genes: GAU_RS20730

17. dUTP:cytidine 5'-phosphotransferase (rxn01706_c0), EC 2.7.1.48
   dUTP + Cytidine ⇌ CMP + H+ + dUDP  (cytosol)
   Genes: GAU_RS12145

18. ATP:dUDP phosphotransferase (rxn01678_c0), EC 2.7.4.6
   ATP + dUDP ⇌ ADP + dUTP  (cytosol)
   Genes: GAU_RS08430

19. dGTP:cytidine 5'-phosphotransferase (rxn01510_c0), EC 2.7.1.48
   dGTP + Cytidine ⇌ CMP + H+ + dGDP  (cytosol)
   Genes: GAU_RS12145

20. Uridine:phosphate alpha-D-ribosyltransferase (rxn01366_c0), EC 2.4.2.2, 2.4.2.3
   Phosphate + Uridine ⇌ Uracil + Ribose 1-phosphate  (cytosol)
   Genes: GAU_RS04045

21. uracil hydro-lyase (adding D-ribose 5-phosphate;pseudouridine-5'-phosphate-forming) (rxn00776_c0), EC 3.2.-.-, 4.2.1.70
   Uracil + ribose-5-phosphate → H2O + Pseudouridine 5'-phosphate  (cytosol)
   Genes: (GAU_RS07975 and GAU_RS08865) or (GAU_RS07170 and GAU_RS18830 and GAU_RS11025 and GAU_RS07800)

22. UMP:diphosphate phospho-alpha-D-ribosyltransferase (rxn00711_c0), EC 2.4.2.9
   Uracil + PRPP → PPi + H+ + UMP  (cytosol)
   Genes: GAU_RS20025 and GAU_RS07755

23. deoxyuridine:orthophosphate 2-deoxy-D-ribosyltransferase (rxn01799_c0), EC 2.4.2.1, 2.4.2.23, 2.4.2.3
   Phosphate + Deoxyuridine ⇌ Uracil + deoxyribose-1-phosphate  (cytosol)
   Genes: (GAU_RS12125 and GAU_RS07145) or GAU_RS04045

24. Cytidine:orthophosphate alpha-D-ribosyltransferase (rxn01648_c0), EC 2.4.2.2
   Phosphate + Cytidine ⇌ Cytosine + Ribose 1-phosphate  (cytosol)
   Genes: GAU_RS04045

25. Cytidine aminohydrolase (rxn01368_c0), EC 3.5.4.5
   H2O + H+ + Cytidine ⇌ NH3 + Uridine  (cytosol)
   Genes: GAU_RS07410

26. dTTP:cytidine 5'-phosphotransferase (rxn01515_c0), EC 2.7.1.48
   TTP + Cytidine ⇌ CMP + H+ + dTDP  (cytosol)
   Genes: GAU_RS12145

27. ATP:dTDP phosphotransferase (rxn01512_c0), EC 2.7.4.6
   ATP + dTDP ⇌ ADP + TTP  (cytosol)
   Genes: GAU_RS08430

28. ATP:dTMP phosphotransferase (rxn01513_c0), EC 2.7.4.12, 2.7.4.13, 2.7.4.9
   ATP + H+ + dTMP ⇌ ADP + dTDP  (cytosol)
   Genes: GAU_RS06050

29. dATP:cytidine 5'-phosphotransferase (rxn01128_c0), EC 2.7.1.48
   dATP + Cytidine ⇌ CMP + H+ + dADP  (cytosol)
   Genes: GAU_RS12145

30. dCTP aminohydrolase (rxn01672_c0), EC 3.5.4.13
   H2O + H+ + dCTP → NH3 + dUTP  (cytosol)
   Genes: GAU_RS08530

31. NADPH:oxidized-thioredoxin oxidoreductase (rxn05289_c0), EC 1.6.4.5, 1.8.1.9
   NADPH + H+ + trdox ⇌ NADP + trdrd  (cytosol)
   Genes: GAU_RS04640 and GAU_RS03080 and GAU_RS04865 and GAU_RS10195

32. 2'-Deoxyuridine 5'-diphosphate:oxidized-thioredoxin 2'-oxidoreductase (rxn06075_c0), EC 1.17.4.1
   UDP + trdrd → H2O + dUDP + trdox  (cytosol)
   Genes: GAU_RS08965

33. ATP:CDP phosphotransferase (rxn00409_c0), EC 2.7.4.6
   ATP + CDP ⇌ ADP + CTP  (cytosol)
   Genes: GAU_RS08430

34. UTP:ammonia ligase(ADP-forming) (rxn00410_c0), EC 6.3.4.2
   ATP + NH3 + UTP ⇌ ADP + Phosphate + CTP + 2 H+  (cytosol)
   Genes: GAU_RS08335

35. CTP aminohydrolase (rxn00407_c0), EC 3.5.4.13
   H2O + CTP + H+ → NH3 + UTP  (cytosol)
   Genes: GAU_RS08530

36. UTP:L-glutamine amido-ligase (ADP-forming) (rxn00412_c0), EC 6.3.4.2
   H2O + ATP + L-Glutamine + UTP → ADP + Phosphate + L-Glutamate + CTP + 2 H+  (cytosol)
   Genes: GAU_RS08335

37. UTP:cytidine 5'-phosphotransferase (rxn00368_c0), EC 2.7.1.48
   UTP + Cytidine ⇌ UDP + CMP + H+  (cytosol)
   Genes: GAU_RS12145

38. ATP:UDP phosphotransferase (rxn00117_c0), EC 2.7.4.6
   ATP + UDP ⇌ ADP + UTP  (cytosol)
   Genes: GAU_RS08430

39. 2'-Deoxycytidine 5'-monophosphate phosphohydrolase (rxn01218_c0), EC 3.1.3.-, 3.1.3.5
   H2O + dCMP → Phosphate + Deoxycytidine  (cytosol)
   Genes: GAU_RS14155

40. Deoxycytidine aminohydrolase (rxn01800_c0), EC 3.5.4.14, 3.5.4.5
   H2O + H+ + Deoxycytidine → NH3 + Deoxyuridine  (cytosol)
   Genes: GAU_RS07410

41. ATP:deoxyuridine 5'-phosphotransferase (rxn01518_c0), EC 2.7.1.21
   ATP + Deoxyuridine ⇌ ADP + H+ + dUMP  (cytosol)
   Genes: GAU_RS03930

42. 2'-Deoxyuridine 5'-monophosphate phosphohydrolase (rxn01521_c0), EC 3.1.3.5
   H2O + dUMP → Phosphate + Deoxyuridine  (cytosol)
   Genes: GAU_RS14155 or GAU_RS08235

43. 5,10-Methylenetetrahydrofolate:dUMP C-methyltransferase (rxn01520_c0), EC 2.1.1.45
   5-10-Methylenetetrahydrofolate + dUMP → dTMP + Dihydrofolate  (cytosol)

44. Thymidylate 5'-phosphohydrolase (rxn01145_c0), EC 3.1.3.35, 3.1.3.5
   H2O + dTMP → Phosphate + Thymidine  (cytosol)
   Genes: GAU_RS14155

45. ATP:thymidine 5'-phosphotransferase (rxn01143_c0), EC 2.7.1.21
   ATP + Thymidine ⇌ ADP + H+ + dTMP  (cytosol)
   Genes: GAU_RS03930

46. Orotidine-5'-phosphate:diphosphate phospho-alpha-D-ribosyl-transferase (rxn01362_c0), EC 2.4.2.10
   PRPP + Orotate → PPi + H+ + Orotidylic acid  (cytosol)
   Genes: GAU_RS00035

47. orotidine-5'-phosphate carboxy-lyase (UMP-forming) (rxn00710_c0), EC 4.1.1.23
   H+ + Orotidylic acid → CO2 + UMP  (cytosol)
   Genes: GAU_RS10145

48. (S)-Dihydroorotate amidohydrolase (rxn01465_c0), EC 3.5.2.3
   H2O + S-Dihydroorotate ⇌ H+ + N-Carbamoyl-L-aspartate  (cytosol)
   Genes: GAU_RS07765

49. 2',3'-Cyclic CMP 3'-nucleotidohydrolase (rxn02762_c0), EC 3.1.4.16
   H2O + 2',3'-Cyclic CMP → H+ + 3'-CMP  (cytosol)
   Genes: GAU_RS12140

50. Cytidine-5'-monophosphate phosphohydrolase (rxn00363_c0), EC 3.1.3.5, 3.1.3.91
   H2O + CMP → Phosphate + Cytidine  (cytosol)
   Genes: GAU_RS14155

51. GTP:cytidine 5'-phosphotransferase (rxn00369_c0), EC 2.7.1.-, 2.7.1.48
   GTP + Cytidine ⇌ GDP + CMP + H+  (cytosol)
   Genes: GAU_RS12145

52. ATP:cytidine 5'-phosphotransferase (rxn00365_c0), EC 2.7.1.-, 2.7.1.213, 2.7.1.48
   ATP + Cytidine ⇌ ADP + CMP + H+  (cytosol)
   Genes: GAU_RS12145

53. 2',3'-Cyclic UMP 3'-nucleotidohydrolase (rxn02522_c0), EC 3.1.4.16
   H2O + 2',3'-Cyclic UMP → H+ + 3'-UMP  (cytosol)
   Genes: GAU_RS12140

54. P1,P4-bis(5'-uridyl)-tetraphosphate uridylohydrolase (rxn00714_c0), EC 3.6.1.17
   H2O + UppppU → UTP + H+ + UMP  (cytosol)
   Genes: GAU_RS11225

55. hydrogen-carbonate:L-glutamine amido-ligase (ADP-forming, carbamate-phosphorylating) (rxn00414_c0), EC 6.3.5.5
   H2O + 2 ATP + L-Glutamine + H2CO3 → 2 ADP + Phosphate + L-Glutamate + 2 H+ + Carbamoylphosphate  (cytosol)
   Genes: GAU_RS08590 and GAU_RS10100

56. Carbamoyl-phosphate:L-aspartate carbamoyltransferase (rxn01018_c0), EC 2.1.3.2
   L-Aspartate + Carbamoylphosphate → Phosphate + H+ + N-Carbamoyl-L-aspartate  (cytosol)
   Genes: GAU_RS07760